One subsystem of Model Exported from COBRA Toolbox (emilpaulitz/PCM), a genome-scale metabolic model of an organism or community that the file does not name: 796 reactions and 101 genes (part 2 of 10).

109. ATPase, EC 3.6.3.14
   Adenosine 5-diphosphate [chloroplast] + Orthophosphate [chloroplast] + 4 H+, proton [thylakoidLumen] -> H2O, water [chloroplast] + Adenosine 5-triphosphate [chloroplast] + 3 H+, proton [chloroplast]
   Genes: ATws_4_CG10050 and ATws_4_CG10120 and ATws_4_CG10350 and ATws_4_CG10660 and AtCg00130 and AtCg00140

110. ATPase (reversible), EC 3.6.3.14
   H2O, water [chloroplast] + Adenosine 5-triphosphate [chloroplast] + 3 H+, proton [chloroplast] -> Adenosine 5-diphosphate [chloroplast] + Orthophosphate [chloroplast] + 4 H+, proton [thylakoidLumen]
   Genes: ATws_4_CG10050 and ATws_4_CG10120 and ATws_4_CG10350 and ATws_4_CG10660 and AtCg00130 and AtCg00140

111. ATPase, EC 3.6.3.14
   Adenosine 5-diphosphate [chloroplast] + Orthophosphate [chloroplast] + 4 H+, proton [thylakoidLumen] -> H2O, water [chloroplast] + Adenosine 5-triphosphate [chloroplast] + 3 H+, proton [chloroplast]
   Genes: ATws_4_CG10040 and ATws_4_CG10130 and ATws_4_CG10360 and ATws_4_CG10650 and AtCg00130 and AtCg00140

112. ATPase (reversible), EC 3.6.3.14
   H2O, water [chloroplast] + Adenosine 5-triphosphate [chloroplast] + 3 H+, proton [chloroplast] -> Adenosine 5-diphosphate [chloroplast] + Orthophosphate [chloroplast] + 4 H+, proton [thylakoidLumen]
   Genes: ATws_4_CG10040 and ATws_4_CG10130 and ATws_4_CG10360 and ATws_4_CG10650 and AtCg00130 and AtCg00140

113. ATPase, EC 3.6.3.14
   Adenosine 5-diphosphate [chloroplast] + Orthophosphate [chloroplast] + 4 H+, proton [thylakoidLumen] -> H2O, water [chloroplast] + Adenosine 5-triphosphate [chloroplast] + 3 H+, proton [chloroplast]
   Genes: ATws_4_CG10120 and ATws_4_CG10650 and ATws_4_CG10660 and ATws_4_CG11280 and AtCg00130 and AtCg00140

114. ATPase (reversible), EC 3.6.3.14
   H2O, water [chloroplast] + Adenosine 5-triphosphate [chloroplast] + 3 H+, proton [chloroplast] -> Adenosine 5-diphosphate [chloroplast] + Orthophosphate [chloroplast] + 4 H+, proton [thylakoidLumen]
   Genes: ATws_4_CG10120 and ATws_4_CG10650 and ATws_4_CG10660 and ATws_4_CG11280 and AtCg00130 and AtCg00140

115. ATPase, EC 3.6.3.14
   Adenosine 5-diphosphate [chloroplast] + Orthophosphate [chloroplast] + 4 H+, proton [thylakoidLumen] -> H2O, water [chloroplast] + Adenosine 5-triphosphate [chloroplast] + 3 H+, proton [chloroplast]
   Genes: ATws_4_CG10040 and ATws_4_CG10130 and ATws_4_CG10350 and ATws_4_CG10660 and AtCg00130 and AtCg00140

116. ATPase (reversible), EC 3.6.3.14
   H2O, water [chloroplast] + Adenosine 5-triphosphate [chloroplast] + 3 H+, proton [chloroplast] -> Adenosine 5-diphosphate [chloroplast] + Orthophosphate [chloroplast] + 4 H+, proton [thylakoidLumen]
   Genes: ATws_4_CG10040 and ATws_4_CG10130 and ATws_4_CG10350 and ATws_4_CG10660 and AtCg00130 and AtCg00140

117. ATPase, EC 3.6.3.14
   Adenosine 5-diphosphate [chloroplast] + Orthophosphate [chloroplast] + 4 H+, proton [thylakoidLumen] -> H2O, water [chloroplast] + Adenosine 5-triphosphate [chloroplast] + 3 H+, proton [chloroplast]
   Genes: ATws_4_CG10050 and ATws_4_CG10190 and ATws_4_CG10460 and ATws_4_CG10470 and AtCg00130 and AtCg00140

118. ATPase (reversible), EC 3.6.3.14
   H2O, water [chloroplast] + Adenosine 5-triphosphate [chloroplast] + 3 H+, proton [chloroplast] -> Adenosine 5-diphosphate [chloroplast] + Orthophosphate [chloroplast] + 4 H+, proton [thylakoidLumen]
   Genes: ATws_4_CG10050 and ATws_4_CG10190 and ATws_4_CG10460 and ATws_4_CG10470 and AtCg00130 and AtCg00140

119. ATPase, EC 3.6.3.14
   Adenosine 5-diphosphate [chloroplast] + Orthophosphate [chloroplast] + 4 H+, proton [thylakoidLumen] -> H2O, water [chloroplast] + Adenosine 5-triphosphate [chloroplast] + 3 H+, proton [chloroplast]
   Genes: ATws_4_CG10050 and ATws_4_CG10120 and ATws_4_CG10460 and ATws_4_CG10540 and AtCg00130 and AtCg00140

120. ATPase (reversible), EC 3.6.3.14
   H2O, water [chloroplast] + Adenosine 5-triphosphate [chloroplast] + 3 H+, proton [chloroplast] -> Adenosine 5-diphosphate [chloroplast] + Orthophosphate [chloroplast] + 4 H+, proton [thylakoidLumen]
   Genes: ATws_4_CG10050 and ATws_4_CG10120 and ATws_4_CG10460 and ATws_4_CG10540 and AtCg00130 and AtCg00140

121. ATPase, EC 3.6.3.14
   Adenosine 5-diphosphate [chloroplast] + Orthophosphate [chloroplast] + 4 H+, proton [thylakoidLumen] -> H2O, water [chloroplast] + Adenosine 5-triphosphate [chloroplast] + 3 H+, proton [chloroplast]
   Genes: ATws_4_CG10040 and ATws_4_CG10200 and ATws_4_CG10460 and ATws_4_CG10470 and AtCg00130 and AtCg00140

122. ATPase (reversible), EC 3.6.3.14
   H2O, water [chloroplast] + Adenosine 5-triphosphate [chloroplast] + 3 H+, proton [chloroplast] -> Adenosine 5-diphosphate [chloroplast] + Orthophosphate [chloroplast] + 4 H+, proton [thylakoidLumen]
   Genes: ATws_4_CG10040 and ATws_4_CG10200 and ATws_4_CG10460 and ATws_4_CG10470 and AtCg00130 and AtCg00140

123. ATPase, EC 3.6.3.14
   Adenosine 5-diphosphate [chloroplast] + Orthophosphate [chloroplast] + 4 H+, proton [thylakoidLumen] -> H2O, water [chloroplast] + Adenosine 5-triphosphate [chloroplast] + 3 H+, proton [chloroplast]
   Genes: ATws_4_CG10040 and ATws_4_CG10130 and ATws_4_CG10460 and ATws_4_CG10540 and AtCg00130 and AtCg00140

124. ATPase (reversible), EC 3.6.3.14
   H2O, water [chloroplast] + Adenosine 5-triphosphate [chloroplast] + 3 H+, proton [chloroplast] -> Adenosine 5-diphosphate [chloroplast] + Orthophosphate [chloroplast] + 4 H+, proton [thylakoidLumen]
   Genes: ATws_4_CG10040 and ATws_4_CG10130 and ATws_4_CG10460 and ATws_4_CG10540 and AtCg00130 and AtCg00140

125. ATPase, EC 3.6.3.14
   Adenosine 5-diphosphate [chloroplast] + Orthophosphate [chloroplast] + 4 H+, proton [thylakoidLumen] -> H2O, water [chloroplast] + Adenosine 5-triphosphate [chloroplast] + 3 H+, proton [chloroplast]
   Genes: ATws_4_CG10130 and ATws_4_CG10190 and ATws_4_CG10360 and ATws_4_CG10460 and AtCg00130 and AtCg00140

126. ATPase (reversible), EC 3.6.3.14
   H2O, water [chloroplast] + Adenosine 5-triphosphate [chloroplast] + 3 H+, proton [chloroplast] -> Adenosine 5-diphosphate [chloroplast] + Orthophosphate [chloroplast] + 4 H+, proton [thylakoidLumen]
   Genes: ATws_4_CG10130 and ATws_4_CG10190 and ATws_4_CG10360 and ATws_4_CG10460 and AtCg00130 and AtCg00140

127. ATPase, EC 3.6.3.14
   Adenosine 5-diphosphate [chloroplast] + Orthophosphate [chloroplast] + 4 H+, proton [thylakoidLumen] -> H2O, water [chloroplast] + Adenosine 5-triphosphate [chloroplast] + 3 H+, proton [chloroplast]
   Genes: ATws_4_CG10130 and ATws_4_CG10190 and ATws_4_CG10350 and ATws_4_CG10470 and AtCg00130 and AtCg00140

128. ATPase (reversible), EC 3.6.3.14
   H2O, water [chloroplast] + Adenosine 5-triphosphate [chloroplast] + 3 H+, proton [chloroplast] -> Adenosine 5-diphosphate [chloroplast] + Orthophosphate [chloroplast] + 4 H+, proton [thylakoidLumen]
   Genes: ATws_4_CG10130 and ATws_4_CG10190 and ATws_4_CG10350 and ATws_4_CG10470 and AtCg00130 and AtCg00140

129. ATPase, EC 3.6.3.14
   Adenosine 5-diphosphate [chloroplast] + Orthophosphate [chloroplast] + 4 H+, proton [thylakoidLumen] -> H2O, water [chloroplast] + Adenosine 5-triphosphate [chloroplast] + 3 H+, proton [chloroplast]
   Genes: ATws_4_CG10120 and ATws_4_CG10200 and ATws_4_CG10360 and ATws_4_CG10460 and AtCg00130 and AtCg00140

130. ATPase (reversible), EC 3.6.3.14
   H2O, water [chloroplast] + Adenosine 5-triphosphate [chloroplast] + 3 H+, proton [chloroplast] -> Adenosine 5-diphosphate [chloroplast] + Orthophosphate [chloroplast] + 4 H+, proton [thylakoidLumen]
   Genes: ATws_4_CG10120 and ATws_4_CG10200 and ATws_4_CG10360 and ATws_4_CG10460 and AtCg00130 and AtCg00140

131. ATPase, EC 3.6.3.14
   Adenosine 5-diphosphate [chloroplast] + Orthophosphate [chloroplast] + 4 H+, proton [thylakoidLumen] -> H2O, water [chloroplast] + Adenosine 5-triphosphate [chloroplast] + 3 H+, proton [chloroplast]
   Genes: ATws_4_CG10120 and ATws_4_CG10200 and ATws_4_CG10350 and ATws_4_CG10470 and AtCg00130 and AtCg00140

132. ATPase (reversible), EC 3.6.3.14
   H2O, water [chloroplast] + Adenosine 5-triphosphate [chloroplast] + 3 H+, proton [chloroplast] -> Adenosine 5-diphosphate [chloroplast] + Orthophosphate [chloroplast] + 4 H+, proton [thylakoidLumen]
   Genes: ATws_4_CG10120 and ATws_4_CG10200 and ATws_4_CG10350 and ATws_4_CG10470 and AtCg00130 and AtCg00140

133. ATPase, EC 3.6.3.14
   Adenosine 5-diphosphate [chloroplast] + Orthophosphate [chloroplast] + 4 H+, proton [thylakoidLumen] -> H2O, water [chloroplast] + Adenosine 5-triphosphate [chloroplast] + 3 H+, proton [chloroplast]
   Genes: ATws_4_CG10120 and ATws_4_CG10130 and ATws_4_CG10350 and ATws_4_CG10540 and AtCg00130 and AtCg00140

134. ATPase (reversible), EC 3.6.3.14
   H2O, water [chloroplast] + Adenosine 5-triphosphate [chloroplast] + 3 H+, proton [chloroplast] -> Adenosine 5-diphosphate [chloroplast] + Orthophosphate [chloroplast] + 4 H+, proton [thylakoidLumen]
   Genes: ATws_4_CG10120 and ATws_4_CG10130 and ATws_4_CG10350 and ATws_4_CG10540 and AtCg00130 and AtCg00140

135. ATPase, EC 3.6.3.14
   Adenosine 5-diphosphate [chloroplast] + Orthophosphate [chloroplast] + 4 H+, proton [thylakoidLumen] -> H2O, water [chloroplast] + Adenosine 5-triphosphate [chloroplast] + 3 H+, proton [chloroplast]
   Genes: ATws_4_CG10200 and ATws_4_CG10540 and ATws_4_CG10650 and ATws_4_CG11270 and AtCg00130 and AtCg00140

136. ATPase (reversible), EC 3.6.3.14
   H2O, water [chloroplast] + Adenosine 5-triphosphate [chloroplast] + 3 H+, proton [chloroplast] -> Adenosine 5-diphosphate [chloroplast] + Orthophosphate [chloroplast] + 4 H+, proton [thylakoidLumen]
   Genes: ATws_4_CG10200 and ATws_4_CG10540 and ATws_4_CG10650 and ATws_4_CG11270 and AtCg00130 and AtCg00140

137. ATPase, EC 3.6.3.14
   Adenosine 5-diphosphate [chloroplast] + Orthophosphate [chloroplast] + 4 H+, proton [thylakoidLumen] -> H2O, water [chloroplast] + Adenosine 5-triphosphate [chloroplast] + 3 H+, proton [chloroplast]
   Genes: ATws_4_CG10050 and ATws_4_CG10190 and ATws_4_CG10350 and ATws_4_CG10540 and AtCg00130 and AtCg00140

138. ATPase (reversible), EC 3.6.3.14
   H2O, water [chloroplast] + Adenosine 5-triphosphate [chloroplast] + 3 H+, proton [chloroplast] -> Adenosine 5-diphosphate [chloroplast] + Orthophosphate [chloroplast] + 4 H+, proton [thylakoidLumen]
   Genes: ATws_4_CG10050 and ATws_4_CG10190 and ATws_4_CG10350 and ATws_4_CG10540 and AtCg00130 and AtCg00140

139. ATPase, EC 3.6.3.14
   Adenosine 5-diphosphate [chloroplast] + Orthophosphate [chloroplast] + 4 H+, proton [thylakoidLumen] -> H2O, water [chloroplast] + Adenosine 5-triphosphate [chloroplast] + 3 H+, proton [chloroplast]
   Genes: ATws_4_CG10040 and ATws_4_CG10200 and ATws_4_CG10350 and ATws_4_CG10540 and AtCg00130 and AtCg00140

140. ATPase (reversible), EC 3.6.3.14
   H2O, water [chloroplast] + Adenosine 5-triphosphate [chloroplast] + 3 H+, proton [chloroplast] -> Adenosine 5-diphosphate [chloroplast] + Orthophosphate [chloroplast] + 4 H+, proton [thylakoidLumen]
   Genes: ATws_4_CG10040 and ATws_4_CG10200 and ATws_4_CG10350 and ATws_4_CG10540 and AtCg00130 and AtCg00140

141. ATPase, EC 3.6.3.14
   Adenosine 5-diphosphate [chloroplast] + Orthophosphate [chloroplast] + 4 H+, proton [thylakoidLumen] -> H2O, water [chloroplast] + Adenosine 5-triphosphate [chloroplast] + 3 H+, proton [chloroplast]
   Genes: ATws_4_CG10190 and ATws_4_CG10200 and ATws_4_CG10350 and ATws_4_CG10360 and AtCg00130 and AtCg00140

142. ATPase (reversible), EC 3.6.3.14
   H2O, water [chloroplast] + Adenosine 5-triphosphate [chloroplast] + 3 H+, proton [chloroplast] -> Adenosine 5-diphosphate [chloroplast] + Orthophosphate [chloroplast] + 4 H+, proton [thylakoidLumen]
   Genes: ATws_4_CG10190 and ATws_4_CG10200 and ATws_4_CG10350 and ATws_4_CG10360 and AtCg00130 and AtCg00140

143. ATPase, EC 3.6.3.14
   Adenosine 5-diphosphate [chloroplast] + Orthophosphate [chloroplast] + 4 H+, proton [thylakoidLumen] -> H2O, water [chloroplast] + Adenosine 5-triphosphate [chloroplast] + 3 H+, proton [chloroplast]
   Genes: ATws_4_CG10050 and ATws_4_CG10120 and ATws_4_CG10460 and ATws_4_CG10470 and AtCg00130 and AtCg00140

144. ATPase (reversible), EC 3.6.3.14
   H2O, water [chloroplast] + Adenosine 5-triphosphate [chloroplast] + 3 H+, proton [chloroplast] -> Adenosine 5-diphosphate [chloroplast] + Orthophosphate [chloroplast] + 4 H+, proton [thylakoidLumen]
   Genes: ATws_4_CG10050 and ATws_4_CG10120 and ATws_4_CG10460 and ATws_4_CG10470 and AtCg00130 and AtCg00140

145. ATPase, EC 3.6.3.14
   Adenosine 5-diphosphate [chloroplast] + Orthophosphate [chloroplast] + 4 H+, proton [thylakoidLumen] -> H2O, water [chloroplast] + Adenosine 5-triphosphate [chloroplast] + 3 H+, proton [chloroplast]
   Genes: ATws_4_CG10040 and ATws_4_CG10130 and ATws_4_CG10460 and ATws_4_CG10470 and AtCg00130 and AtCg00140

146. ATPase (reversible), EC 3.6.3.14
   H2O, water [chloroplast] + Adenosine 5-triphosphate [chloroplast] + 3 H+, proton [chloroplast] -> Adenosine 5-diphosphate [chloroplast] + Orthophosphate [chloroplast] + 4 H+, proton [thylakoidLumen]
   Genes: ATws_4_CG10040 and ATws_4_CG10130 and ATws_4_CG10460 and ATws_4_CG10470 and AtCg00130 and AtCg00140

147. ATPase, EC 3.6.3.14
   Adenosine 5-diphosphate [chloroplast] + Orthophosphate [chloroplast] + 4 H+, proton [thylakoidLumen] -> H2O, water [chloroplast] + Adenosine 5-triphosphate [chloroplast] + 3 H+, proton [chloroplast]
   Genes: ATws_4_CG10040 and ATws_4_CG10050 and ATws_4_CG10360 and ATws_4_CG10650 and AtCg00130 and AtCg00140

148. ATPase (reversible), EC 3.6.3.14
   H2O, water [chloroplast] + Adenosine 5-triphosphate [chloroplast] + 3 H+, proton [chloroplast] -> Adenosine 5-diphosphate [chloroplast] + Orthophosphate [chloroplast] + 4 H+, proton [thylakoidLumen]
   Genes: ATws_4_CG10040 and ATws_4_CG10050 and ATws_4_CG10360 and ATws_4_CG10650 and AtCg00130 and AtCg00140

149. ATPase, EC 3.6.3.14
   Adenosine 5-diphosphate [chloroplast] + Orthophosphate [chloroplast] + 4 H+, proton [thylakoidLumen] -> H2O, water [chloroplast] + Adenosine 5-triphosphate [chloroplast] + 3 H+, proton [chloroplast]
   Genes: ATws_4_CG10040 and ATws_4_CG10050 and ATws_4_CG10350 and ATws_4_CG10660 and AtCg00130 and AtCg00140

150. ATPase (reversible), EC 3.6.3.14
   H2O, water [chloroplast] + Adenosine 5-triphosphate [chloroplast] + 3 H+, proton [chloroplast] -> Adenosine 5-diphosphate [chloroplast] + Orthophosphate [chloroplast] + 4 H+, proton [thylakoidLumen]
   Genes: ATws_4_CG10040 and ATws_4_CG10050 and ATws_4_CG10350 and ATws_4_CG10660 and AtCg00130 and AtCg00140

151. ATPase, EC 3.6.3.14
   Adenosine 5-diphosphate [chloroplast] + Orthophosphate [chloroplast] + 4 H+, proton [thylakoidLumen] -> H2O, water [chloroplast] + Adenosine 5-triphosphate [chloroplast] + 3 H+, proton [chloroplast]
   Genes: ATws_4_CG10040 and ATws_4_CG10050 and ATws_4_CG10460 and ATws_4_CG10540 and AtCg00130 and AtCg00140

152. ATPase (reversible), EC 3.6.3.14
   H2O, water [chloroplast] + Adenosine 5-triphosphate [chloroplast] + 3 H+, proton [chloroplast] -> Adenosine 5-diphosphate [chloroplast] + Orthophosphate [chloroplast] + 4 H+, proton [thylakoidLumen]
   Genes: ATws_4_CG10040 and ATws_4_CG10050 and ATws_4_CG10460 and ATws_4_CG10540 and AtCg00130 and AtCg00140

153. ATPase, EC 3.6.3.14
   Adenosine 5-diphosphate [chloroplast] + Orthophosphate [chloroplast] + 4 H+, proton [thylakoidLumen] -> H2O, water [chloroplast] + Adenosine 5-triphosphate [chloroplast] + 3 H+, proton [chloroplast]
   Genes: ATws_4_CG10120 and ATws_4_CG10130 and ATws_4_CG10360 and ATws_4_CG10460 and AtCg00130 and AtCg00140

154. ATPase (reversible), EC 3.6.3.14
   H2O, water [chloroplast] + Adenosine 5-triphosphate [chloroplast] + 3 H+, proton [chloroplast] -> Adenosine 5-diphosphate [chloroplast] + Orthophosphate [chloroplast] + 4 H+, proton [thylakoidLumen]
   Genes: ATws_4_CG10120 and ATws_4_CG10130 and ATws_4_CG10360 and ATws_4_CG10460 and AtCg00130 and AtCg00140

155. ATPase, EC 3.6.3.14
   Adenosine 5-diphosphate [chloroplast] + Orthophosphate [chloroplast] + 4 H+, proton [thylakoidLumen] -> H2O, water [chloroplast] + Adenosine 5-triphosphate [chloroplast] + 3 H+, proton [chloroplast]
   Genes: ATws_4_CG10120 and ATws_4_CG10130 and ATws_4_CG10350 and ATws_4_CG10470 and AtCg00130 and AtCg00140

156. ATPase (reversible), EC 3.6.3.14
   H2O, water [chloroplast] + Adenosine 5-triphosphate [chloroplast] + 3 H+, proton [chloroplast] -> Adenosine 5-diphosphate [chloroplast] + Orthophosphate [chloroplast] + 4 H+, proton [thylakoidLumen]
   Genes: ATws_4_CG10120 and ATws_4_CG10130 and ATws_4_CG10350 and ATws_4_CG10470 and AtCg00130 and AtCg00140

157. ATPase, EC 3.6.3.14
   Adenosine 5-diphosphate [chloroplast] + Orthophosphate [chloroplast] + 4 H+, proton [thylakoidLumen] -> H2O, water [chloroplast] + Adenosine 5-triphosphate [chloroplast] + 3 H+, proton [chloroplast]
   Genes: ATws_4_CG10190 and ATws_4_CG10540 and ATws_4_CG10650 and ATws_4_CG11280 and AtCg00130 and AtCg00140

158. ATPase (reversible), EC 3.6.3.14
   H2O, water [chloroplast] + Adenosine 5-triphosphate [chloroplast] + 3 H+, proton [chloroplast] -> Adenosine 5-diphosphate [chloroplast] + Orthophosphate [chloroplast] + 4 H+, proton [thylakoidLumen]
   Genes: ATws_4_CG10190 and ATws_4_CG10540 and ATws_4_CG10650 and ATws_4_CG11280 and AtCg00130 and AtCg00140

159. ATPase, EC 3.6.3.14
   Adenosine 5-diphosphate [chloroplast] + Orthophosphate [chloroplast] + 4 H+, proton [thylakoidLumen] -> H2O, water [chloroplast] + Adenosine 5-triphosphate [chloroplast] + 3 H+, proton [chloroplast]
   Genes: ATws_4_CG10050 and ATws_4_CG10190 and ATws_4_CG10360 and ATws_4_CG10460 and AtCg00130 and AtCg00140

160. ATPase (reversible), EC 3.6.3.14
   H2O, water [chloroplast] + Adenosine 5-triphosphate [chloroplast] + 3 H+, proton [chloroplast] -> Adenosine 5-diphosphate [chloroplast] + Orthophosphate [chloroplast] + 4 H+, proton [thylakoidLumen]
   Genes: ATws_4_CG10050 and ATws_4_CG10190 and ATws_4_CG10360 and ATws_4_CG10460 and AtCg00130 and AtCg00140

161. ATPase, EC 3.6.3.14
   Adenosine 5-diphosphate [chloroplast] + Orthophosphate [chloroplast] + 4 H+, proton [thylakoidLumen] -> H2O, water [chloroplast] + Adenosine 5-triphosphate [chloroplast] + 3 H+, proton [chloroplast]
   Genes: ATws_4_CG10050 and ATws_4_CG10190 and ATws_4_CG10350 and ATws_4_CG10470 and AtCg00130 and AtCg00140

162. ATPase (reversible), EC 3.6.3.14
   H2O, water [chloroplast] + Adenosine 5-triphosphate [chloroplast] + 3 H+, proton [chloroplast] -> Adenosine 5-diphosphate [chloroplast] + Orthophosphate [chloroplast] + 4 H+, proton [thylakoidLumen]
   Genes: ATws_4_CG10050 and ATws_4_CG10190 and ATws_4_CG10350 and ATws_4_CG10470 and AtCg00130 and AtCg00140

163. ATPase, EC 3.6.3.14
   Adenosine 5-diphosphate [chloroplast] + Orthophosphate [chloroplast] + 4 H+, proton [thylakoidLumen] -> H2O, water [chloroplast] + Adenosine 5-triphosphate [chloroplast] + 3 H+, proton [chloroplast]
   Genes: ATws_4_CG10050 and ATws_4_CG10120 and ATws_4_CG10350 and ATws_4_CG10540 and AtCg00130 and AtCg00140

164. ATPase (reversible), EC 3.6.3.14
   H2O, water [chloroplast] + Adenosine 5-triphosphate [chloroplast] + 3 H+, proton [chloroplast] -> Adenosine 5-diphosphate [chloroplast] + Orthophosphate [chloroplast] + 4 H+, proton [thylakoidLumen]
   Genes: ATws_4_CG10050 and ATws_4_CG10120 and ATws_4_CG10350 and ATws_4_CG10540 and AtCg00130 and AtCg00140

165. ATPase, EC 3.6.3.14
   Adenosine 5-diphosphate [chloroplast] + Orthophosphate [chloroplast] + 4 H+, proton [thylakoidLumen] -> H2O, water [chloroplast] + Adenosine 5-triphosphate [chloroplast] + 3 H+, proton [chloroplast]
   Genes: ATws_4_CG10040 and ATws_4_CG10200 and ATws_4_CG10360 and ATws_4_CG10460 and AtCg00130 and AtCg00140

166. ATPase (reversible), EC 3.6.3.14
   H2O, water [chloroplast] + Adenosine 5-triphosphate [chloroplast] + 3 H+, proton [chloroplast] -> Adenosine 5-diphosphate [chloroplast] + Orthophosphate [chloroplast] + 4 H+, proton [thylakoidLumen]
   Genes: ATws_4_CG10040 and ATws_4_CG10200 and ATws_4_CG10360 and ATws_4_CG10460 and AtCg00130 and AtCg00140

167. ATPase, EC 3.6.3.14
   Adenosine 5-diphosphate [chloroplast] + Orthophosphate [chloroplast] + 4 H+, proton [thylakoidLumen] -> H2O, water [chloroplast] + Adenosine 5-triphosphate [chloroplast] + 3 H+, proton [chloroplast]
   Genes: ATws_4_CG10040 and ATws_4_CG10200 and ATws_4_CG10350 and ATws_4_CG10470 and AtCg00130 and AtCg00140

168. ATPase (reversible), EC 3.6.3.14
   H2O, water [chloroplast] + Adenosine 5-triphosphate [chloroplast] + 3 H+, proton [chloroplast] -> Adenosine 5-diphosphate [chloroplast] + Orthophosphate [chloroplast] + 4 H+, proton [thylakoidLumen]
   Genes: ATws_4_CG10040 and ATws_4_CG10200 and ATws_4_CG10350 and ATws_4_CG10470 and AtCg00130 and AtCg00140

169. ATPase, EC 3.6.3.14
   Adenosine 5-diphosphate [chloroplast] + Orthophosphate [chloroplast] + 4 H+, proton [thylakoidLumen] -> H2O, water [chloroplast] + Adenosine 5-triphosphate [chloroplast] + 3 H+, proton [chloroplast]
   Genes: ATws_4_CG10040 and ATws_4_CG10130 and ATws_4_CG10350 and ATws_4_CG10540 and AtCg00130 and AtCg00140

170. ATPase (reversible), EC 3.6.3.14
   H2O, water [chloroplast] + Adenosine 5-triphosphate [chloroplast] + 3 H+, proton [chloroplast] -> Adenosine 5-diphosphate [chloroplast] + Orthophosphate [chloroplast] + 4 H+, proton [thylakoidLumen]
   Genes: ATws_4_CG10040 and ATws_4_CG10130 and ATws_4_CG10350 and ATws_4_CG10540 and AtCg00130 and AtCg00140

171. ATPase, EC 3.6.3.14
   Adenosine 5-diphosphate [chloroplast] + Orthophosphate [chloroplast] + 4 H+, proton [thylakoidLumen] -> H2O, water [chloroplast] + Adenosine 5-triphosphate [chloroplast] + 3 H+, proton [chloroplast]
   Genes: ATws_4_CG10130 and ATws_4_CG10190 and ATws_4_CG10350 and ATws_4_CG10360 and AtCg00130 and AtCg00140

172. ATPase (reversible), EC 3.6.3.14
   H2O, water [chloroplast] + Adenosine 5-triphosphate [chloroplast] + 3 H+, proton [chloroplast] -> Adenosine 5-diphosphate [chloroplast] + Orthophosphate [chloroplast] + 4 H+, proton [thylakoidLumen]
   Genes: ATws_4_CG10130 and ATws_4_CG10190 and ATws_4_CG10350 and ATws_4_CG10360 and AtCg00130 and AtCg00140

173. ATPase, EC 3.6.3.14
   Adenosine 5-diphosphate [chloroplast] + Orthophosphate [chloroplast] + 4 H+, proton [thylakoidLumen] -> H2O, water [chloroplast] + Adenosine 5-triphosphate [chloroplast] + 3 H+, proton [chloroplast]
   Genes: ATws_4_CG10120 and ATws_4_CG10200 and ATws_4_CG10350 and ATws_4_CG10360 and AtCg00130 and AtCg00140

174. ATPase (reversible), EC 3.6.3.14
   H2O, water [chloroplast] + Adenosine 5-triphosphate [chloroplast] + 3 H+, proton [chloroplast] -> Adenosine 5-diphosphate [chloroplast] + Orthophosphate [chloroplast] + 4 H+, proton [thylakoidLumen]
   Genes: ATws_4_CG10120 and ATws_4_CG10200 and ATws_4_CG10350 and ATws_4_CG10360 and AtCg00130 and AtCg00140

175. ATPase, EC 3.6.3.14
   Adenosine 5-diphosphate [chloroplast] + Orthophosphate [chloroplast] + 4 H+, proton [thylakoidLumen] -> H2O, water [chloroplast] + Adenosine 5-triphosphate [chloroplast] + 3 H+, proton [chloroplast]
   Genes: ATws_4_CG10040 and ATws_4_CG10050 and ATws_4_CG10460 and ATws_4_CG10470 and AtCg00130 and AtCg00140

176. ATPase (reversible), EC 3.6.3.14
   H2O, water [chloroplast] + Adenosine 5-triphosphate [chloroplast] + 3 H+, proton [chloroplast] -> Adenosine 5-diphosphate [chloroplast] + Orthophosphate [chloroplast] + 4 H+, proton [thylakoidLumen]
   Genes: ATws_4_CG10040 and ATws_4_CG10050 and ATws_4_CG10460 and ATws_4_CG10470 and AtCg00130 and AtCg00140

177. ATPase, EC 3.6.3.14
   Adenosine 5-diphosphate [chloroplast] + Orthophosphate [chloroplast] + 4 H+, proton [thylakoidLumen] -> H2O, water [chloroplast] + Adenosine 5-triphosphate [chloroplast] + 3 H+, proton [chloroplast]
   Genes: ATws_4_CG10050 and ATws_4_CG10120 and ATws_4_CG10360 and ATws_4_CG10460 and AtCg00130 and AtCg00140

178. ATPase (reversible), EC 3.6.3.14
   H2O, water [chloroplast] + Adenosine 5-triphosphate [chloroplast] + 3 H+, proton [chloroplast] -> Adenosine 5-diphosphate [chloroplast] + Orthophosphate [chloroplast] + 4 H+, proton [thylakoidLumen]
   Genes: ATws_4_CG10050 and ATws_4_CG10120 and ATws_4_CG10360 and ATws_4_CG10460 and AtCg00130 and AtCg00140

179. ATPase, EC 3.6.3.14
   Adenosine 5-diphosphate [chloroplast] + Orthophosphate [chloroplast] + 4 H+, proton [thylakoidLumen] -> H2O, water [chloroplast] + Adenosine 5-triphosphate [chloroplast] + 3 H+, proton [chloroplast]
   Genes: ATws_4_CG10050 and ATws_4_CG10650 and ATws_4_CG10660 and ATws_4_CG11270 and AtCg00130 and AtCg00140

180. ATPase (reversible), EC 3.6.3.14
   H2O, water [chloroplast] + Adenosine 5-triphosphate [chloroplast] + 3 H+, proton [chloroplast] -> Adenosine 5-diphosphate [chloroplast] + Orthophosphate [chloroplast] + 4 H+, proton [thylakoidLumen]
   Genes: ATws_4_CG10050 and ATws_4_CG10650 and ATws_4_CG10660 and ATws_4_CG11270 and AtCg00130 and AtCg00140

181. ATPase, EC 3.6.3.14
   Adenosine 5-diphosphate [chloroplast] + Orthophosphate [chloroplast] + 4 H+, proton [thylakoidLumen] -> H2O, water [chloroplast] + Adenosine 5-triphosphate [chloroplast] + 3 H+, proton [chloroplast]
   Genes: ATws_4_CG10050 and ATws_4_CG10120 and ATws_4_CG10350 and ATws_4_CG10470 and AtCg00130 and AtCg00140

182. ATPase (reversible), EC 3.6.3.14
   H2O, water [chloroplast] + Adenosine 5-triphosphate [chloroplast] + 3 H+, proton [chloroplast] -> Adenosine 5-diphosphate [chloroplast] + Orthophosphate [chloroplast] + 4 H+, proton [thylakoidLumen]
   Genes: ATws_4_CG10050 and ATws_4_CG10120 and ATws_4_CG10350 and ATws_4_CG10470 and AtCg00130 and AtCg00140

183. ATPase, EC 3.6.3.14
   Adenosine 5-diphosphate [chloroplast] + Orthophosphate [chloroplast] + 4 H+, proton [thylakoidLumen] -> H2O, water [chloroplast] + Adenosine 5-triphosphate [chloroplast] + 3 H+, proton [chloroplast]
   Genes: ATws_4_CG10040 and ATws_4_CG10130 and ATws_4_CG10360 and ATws_4_CG10460 and AtCg00130 and AtCg00140

184. ATPase (reversible), EC 3.6.3.14
   H2O, water [chloroplast] + Adenosine 5-triphosphate [chloroplast] + 3 H+, proton [chloroplast] -> Adenosine 5-diphosphate [chloroplast] + Orthophosphate [chloroplast] + 4 H+, proton [thylakoidLumen]
   Genes: ATws_4_CG10040 and ATws_4_CG10130 and ATws_4_CG10360 and ATws_4_CG10460 and AtCg00130 and AtCg00140

185. ATPase, EC 3.6.3.14
   Adenosine 5-diphosphate [chloroplast] + Orthophosphate [chloroplast] + 4 H+, proton [thylakoidLumen] -> H2O, water [chloroplast] + Adenosine 5-triphosphate [chloroplast] + 3 H+, proton [chloroplast]
   Genes: ATws_4_CG10040 and ATws_4_CG10130 and ATws_4_CG10350 and ATws_4_CG10470 and AtCg00130 and AtCg00140

186. ATPase (reversible), EC 3.6.3.14
   H2O, water [chloroplast] + Adenosine 5-triphosphate [chloroplast] + 3 H+, proton [chloroplast] -> Adenosine 5-diphosphate [chloroplast] + Orthophosphate [chloroplast] + 4 H+, proton [thylakoidLumen]
   Genes: ATws_4_CG10040 and ATws_4_CG10130 and ATws_4_CG10350 and ATws_4_CG10470 and AtCg00130 and AtCg00140

187. ATPase, EC 3.6.3.14
   Adenosine 5-diphosphate [chloroplast] + Orthophosphate [chloroplast] + 4 H+, proton [thylakoidLumen] -> H2O, water [chloroplast] + Adenosine 5-triphosphate [chloroplast] + 3 H+, proton [chloroplast]
   Genes: ATws_4_CG10040 and ATws_4_CG10050 and ATws_4_CG10350 and ATws_4_CG10540 and AtCg00130 and AtCg00140

188. ATPase (reversible), EC 3.6.3.14
   H2O, water [chloroplast] + Adenosine 5-triphosphate [chloroplast] + 3 H+, proton [chloroplast] -> Adenosine 5-diphosphate [chloroplast] + Orthophosphate [chloroplast] + 4 H+, proton [thylakoidLumen]
   Genes: ATws_4_CG10040 and ATws_4_CG10050 and ATws_4_CG10350 and ATws_4_CG10540 and AtCg00130 and AtCg00140

189. ATPase, EC 3.6.3.14
   Adenosine 5-diphosphate [chloroplast] + Orthophosphate [chloroplast] + 4 H+, proton [thylakoidLumen] -> H2O, water [chloroplast] + Adenosine 5-triphosphate [chloroplast] + 3 H+, proton [chloroplast]
   Genes: ATws_4_CG10120 and ATws_4_CG10130 and ATws_4_CG10350 and ATws_4_CG10360 and AtCg00130 and AtCg00140

190. ATPase (reversible), EC 3.6.3.14
   H2O, water [chloroplast] + Adenosine 5-triphosphate [chloroplast] + 3 H+, proton [chloroplast] -> Adenosine 5-diphosphate [chloroplast] + Orthophosphate [chloroplast] + 4 H+, proton [thylakoidLumen]
   Genes: ATws_4_CG10120 and ATws_4_CG10130 and ATws_4_CG10350 and ATws_4_CG10360 and AtCg00130 and AtCg00140

191. ATPase, EC 3.6.3.14
   Adenosine 5-diphosphate [chloroplast] + Orthophosphate [chloroplast] + 4 H+, proton [thylakoidLumen] -> H2O, water [chloroplast] + Adenosine 5-triphosphate [chloroplast] + 3 H+, proton [chloroplast]
   Genes: ATws_4_CG10050 and ATws_4_CG10190 and ATws_4_CG10350 and ATws_4_CG10360 and AtCg00130 and AtCg00140

192. ATPase (reversible), EC 3.6.3.14
   H2O, water [chloroplast] + Adenosine 5-triphosphate [chloroplast] + 3 H+, proton [chloroplast] -> Adenosine 5-diphosphate [chloroplast] + Orthophosphate [chloroplast] + 4 H+, proton [thylakoidLumen]
   Genes: ATws_4_CG10050 and ATws_4_CG10190 and ATws_4_CG10350 and ATws_4_CG10360 and AtCg00130 and AtCg00140

193. ATPase, EC 3.6.3.14
   Adenosine 5-diphosphate [chloroplast] + Orthophosphate [chloroplast] + 4 H+, proton [thylakoidLumen] -> H2O, water [chloroplast] + Adenosine 5-triphosphate [chloroplast] + 3 H+, proton [chloroplast]
   Genes: ATws_4_CG10040 and ATws_4_CG10200 and ATws_4_CG10350 and ATws_4_CG10360 and AtCg00130 and AtCg00140

194. ATPase (reversible), EC 3.6.3.14
   H2O, water [chloroplast] + Adenosine 5-triphosphate [chloroplast] + 3 H+, proton [chloroplast] -> Adenosine 5-diphosphate [chloroplast] + Orthophosphate [chloroplast] + 4 H+, proton [thylakoidLumen]
   Genes: ATws_4_CG10040 and ATws_4_CG10200 and ATws_4_CG10350 and ATws_4_CG10360 and AtCg00130 and AtCg00140

195. ATPase, EC 3.6.3.14
   Adenosine 5-diphosphate [chloroplast] + Orthophosphate [chloroplast] + 4 H+, proton [thylakoidLumen] -> H2O, water [chloroplast] + Adenosine 5-triphosphate [chloroplast] + 3 H+, proton [chloroplast]
   Genes: ATws_4_CG10040 and ATws_4_CG10050 and ATws_4_CG10360 and ATws_4_CG10460 and AtCg00130 and AtCg00140

196. ATPase (reversible), EC 3.6.3.14
   H2O, water [chloroplast] + Adenosine 5-triphosphate [chloroplast] + 3 H+, proton [chloroplast] -> Adenosine 5-diphosphate [chloroplast] + Orthophosphate [chloroplast] + 4 H+, proton [thylakoidLumen]
   Genes: ATws_4_CG10040 and ATws_4_CG10050 and ATws_4_CG10360 and ATws_4_CG10460 and AtCg00130 and AtCg00140

197. ATPase, EC 3.6.3.14
   Adenosine 5-diphosphate [chloroplast] + Orthophosphate [chloroplast] + 4 H+, proton [thylakoidLumen] -> H2O, water [chloroplast] + Adenosine 5-triphosphate [chloroplast] + 3 H+, proton [chloroplast]
   Genes: ATws_4_CG10040 and ATws_4_CG10050 and ATws_4_CG10350 and ATws_4_CG10470 and AtCg00130 and AtCg00140

198. ATPase (reversible), EC 3.6.3.14
   H2O, water [chloroplast] + Adenosine 5-triphosphate [chloroplast] + 3 H+, proton [chloroplast] -> Adenosine 5-diphosphate [chloroplast] + Orthophosphate [chloroplast] + 4 H+, proton [thylakoidLumen]
   Genes: ATws_4_CG10040 and ATws_4_CG10050 and ATws_4_CG10350 and ATws_4_CG10470 and AtCg00130 and AtCg00140

199. ATPase, EC 3.6.3.14
   Adenosine 5-diphosphate [chloroplast] + Orthophosphate [chloroplast] + 4 H+, proton [thylakoidLumen] -> H2O, water [chloroplast] + Adenosine 5-triphosphate [chloroplast] + 3 H+, proton [chloroplast]
   Genes: ATws_4_CG10050 and ATws_4_CG10120 and ATws_4_CG10350 and ATws_4_CG10360 and AtCg00130 and AtCg00140

200. ATPase (reversible), EC 3.6.3.14
   H2O, water [chloroplast] + Adenosine 5-triphosphate [chloroplast] + 3 H+, proton [chloroplast] -> Adenosine 5-diphosphate [chloroplast] + Orthophosphate [chloroplast] + 4 H+, proton [thylakoidLumen]
   Genes: ATws_4_CG10050 and ATws_4_CG10120 and ATws_4_CG10350 and ATws_4_CG10360 and AtCg00130 and AtCg00140

201. ATPase, EC 3.6.3.14
   Adenosine 5-diphosphate [chloroplast] + Orthophosphate [chloroplast] + 4 H+, proton [thylakoidLumen] -> H2O, water [chloroplast] + Adenosine 5-triphosphate [chloroplast] + 3 H+, proton [chloroplast]
   Genes: ATws_4_CG10040 and ATws_4_CG10650 and ATws_4_CG10660 and ATws_4_CG11280 and AtCg00130 and AtCg00140

202. ATPase (reversible), EC 3.6.3.14
   H2O, water [chloroplast] + Adenosine 5-triphosphate [chloroplast] + 3 H+, proton [chloroplast] -> Adenosine 5-diphosphate [chloroplast] + Orthophosphate [chloroplast] + 4 H+, proton [thylakoidLumen]
   Genes: ATws_4_CG10040 and ATws_4_CG10650 and ATws_4_CG10660 and ATws_4_CG11280 and AtCg00130 and AtCg00140

203. ATPase, EC 3.6.3.14
   Adenosine 5-diphosphate [chloroplast] + Orthophosphate [chloroplast] + 4 H+, proton [thylakoidLumen] -> H2O, water [chloroplast] + Adenosine 5-triphosphate [chloroplast] + 3 H+, proton [chloroplast]
   Genes: ATws_4_CG10040 and ATws_4_CG10130 and ATws_4_CG10350 and ATws_4_CG10360 and AtCg00130 and AtCg00140

204. ATPase (reversible), EC 3.6.3.14
   H2O, water [chloroplast] + Adenosine 5-triphosphate [chloroplast] + 3 H+, proton [chloroplast] -> Adenosine 5-diphosphate [chloroplast] + Orthophosphate [chloroplast] + 4 H+, proton [thylakoidLumen]
   Genes: ATws_4_CG10040 and ATws_4_CG10130 and ATws_4_CG10350 and ATws_4_CG10360 and AtCg00130 and AtCg00140

205. ATPase, EC 3.6.3.14
   Adenosine 5-diphosphate [chloroplast] + Orthophosphate [chloroplast] + 4 H+, proton [thylakoidLumen] -> H2O, water [chloroplast] + Adenosine 5-triphosphate [chloroplast] + 3 H+, proton [chloroplast]
   Genes: ATws_4_CG10040 and ATws_4_CG10050 and ATws_4_CG10350 and ATws_4_CG10360 and AtCg00130 and AtCg00140

206. ATPase (reversible), EC 3.6.3.14
   H2O, water [chloroplast] + Adenosine 5-triphosphate [chloroplast] + 3 H+, proton [chloroplast] -> Adenosine 5-diphosphate [chloroplast] + Orthophosphate [chloroplast] + 4 H+, proton [thylakoidLumen]
   Genes: ATws_4_CG10040 and ATws_4_CG10050 and ATws_4_CG10350 and ATws_4_CG10360 and AtCg00130 and AtCg00140

207. ATPase, EC 3.6.3.14
   Adenosine 5-diphosphate [chloroplast] + Orthophosphate [chloroplast] + 4 H+, proton [thylakoidLumen] -> H2O, water [chloroplast] + Adenosine 5-triphosphate [chloroplast] + 3 H+, proton [chloroplast]
   Genes: ATws_4_CG10650 and ATws_4_CG10660 and ATws_4_CG11270 and ATws_4_CG11280 and AtCg00130 and AtCg00140

208. ATPase (reversible), EC 3.6.3.14
   H2O, water [chloroplast] + Adenosine 5-triphosphate [chloroplast] + 3 H+, proton [chloroplast] -> Adenosine 5-diphosphate [chloroplast] + Orthophosphate [chloroplast] + 4 H+, proton [thylakoidLumen]
   Genes: ATws_4_CG10650 and ATws_4_CG10660 and ATws_4_CG11270 and ATws_4_CG11280 and AtCg00130 and AtCg00140

209. ATPase, EC 3.6.3.14
   Adenosine 5-diphosphate [chloroplast] + Orthophosphate [chloroplast] + 4 H+, proton [thylakoidLumen] -> H2O, water [chloroplast] + Adenosine 5-triphosphate [chloroplast] + 3 H+, proton [chloroplast]
   Genes: ATws_4_CG10470 and ATws_4_CG10650 and ATws_4_CG11270 and ATws_4_CG11280 and AtCg00130 and AtCg00140

210. ATPase (reversible), EC 3.6.3.14
   H2O, water [chloroplast] + Adenosine 5-triphosphate [chloroplast] + 3 H+, proton [chloroplast] -> Adenosine 5-diphosphate [chloroplast] + Orthophosphate [chloroplast] + 4 H+, proton [thylakoidLumen]
   Genes: ATws_4_CG10470 and ATws_4_CG10650 and ATws_4_CG11270 and ATws_4_CG11280 and AtCg00130 and AtCg00140

211. ATPase, EC 3.6.3.14
   Adenosine 5-diphosphate [chloroplast] + Orthophosphate [chloroplast] + 4 H+, proton [thylakoidLumen] -> H2O, water [chloroplast] + Adenosine 5-triphosphate [chloroplast] + 3 H+, proton [chloroplast]
   Genes: ATws_4_CG10200 and ATws_4_CG10470 and ATws_4_CG10650 and ATws_4_CG11270 and AtCg00130 and AtCg00140

212. ATPase (reversible), EC 3.6.3.14
   H2O, water [chloroplast] + Adenosine 5-triphosphate [chloroplast] + 3 H+, proton [chloroplast] -> Adenosine 5-diphosphate [chloroplast] + Orthophosphate [chloroplast] + 4 H+, proton [thylakoidLumen]
   Genes: ATws_4_CG10200 and ATws_4_CG10470 and ATws_4_CG10650 and ATws_4_CG11270 and AtCg00130 and AtCg00140

213. ATPase, EC 3.6.3.14
   Adenosine 5-diphosphate [chloroplast] + Orthophosphate [chloroplast] + 4 H+, proton [thylakoidLumen] -> H2O, water [chloroplast] + Adenosine 5-triphosphate [chloroplast] + 3 H+, proton [chloroplast]
   Genes: ATws_4_CG10200 and ATws_4_CG10460 and ATws_4_CG10660 and ATws_4_CG11270 and AtCg00130 and AtCg00140

214. ATPase (reversible), EC 3.6.3.14
   H2O, water [chloroplast] + Adenosine 5-triphosphate [chloroplast] + 3 H+, proton [chloroplast] -> Adenosine 5-diphosphate [chloroplast] + Orthophosphate [chloroplast] + 4 H+, proton [thylakoidLumen]
   Genes: ATws_4_CG10200 and ATws_4_CG10460 and ATws_4_CG10660 and ATws_4_CG11270 and AtCg00130 and AtCg00140

215. ATPase, EC 3.6.3.14
   Adenosine 5-diphosphate [chloroplast] + Orthophosphate [chloroplast] + 4 H+, proton [thylakoidLumen] -> H2O, water [chloroplast] + Adenosine 5-triphosphate [chloroplast] + 3 H+, proton [chloroplast]
   Genes: ATws_4_CG10190 and ATws_4_CG10470 and ATws_4_CG10650 and ATws_4_CG11280 and AtCg00130 and AtCg00140

216. ATPase (reversible), EC 3.6.3.14
   H2O, water [chloroplast] + Adenosine 5-triphosphate [chloroplast] + 3 H+, proton [chloroplast] -> Adenosine 5-diphosphate [chloroplast] + Orthophosphate [chloroplast] + 4 H+, proton [thylakoidLumen]
   Genes: ATws_4_CG10190 and ATws_4_CG10470 and ATws_4_CG10650 and ATws_4_CG11280 and AtCg00130 and AtCg00140

Subsystem: Lightreactions